One subsystem of AGORA2 Bacillus cereus 03BB102, a genome-scale metabolic model of Bacillus cereus 03BB102, version 2.01: 4 reactions and 8 genes.

- (R)-5-Diphosphomevalonate + ATP => ADP + CO2 + Isopentenyl diphosphate + phosphate in the cytosol. Diphosphomevalonate Decarboxylase, Cytosol, encoded by WP_000252614.1.
- Isopentenyl diphosphate <=> Dimethylallyl diphosphate in the cytosol. Isopentenyl-Diphosphate D-Isomerase (EC 5.3.3.2), encoded by AS54_RS08780.
- Farnesyl diphosphate <=> alpha-Farnesene + Diphosphate in the cytosol. (2E,6E)-farnesyl-diphosphate diphosphate-lyase(alpha-farnesene-forming), encoded by AS54_RS08865 or WP_001269406.1 or WP_001269368.1 or AS54_RS15940.
- ATP + (R)-mevalonate => (R)-5-phosphonatomevalonate(3-) + ADP + H+ in the cytosol. Mevalonate Kinase (ATP) Cytosol, encoded by WP_001246647.1 or AS54_RS05150.

Subsystem: Squalene and cholesterol synthesis